# Biosynthesis of secondary metabolites - Pectobacterium sinaloense (part 2 of 2)
KEGG pathway psia01110
Organism: Pectobacterium sinaloense (Prokaryotes > Bacteria > Enterobacteria > Pectobacterium)
Derived from the reference map by orthology, which does not show that the pathway is active here.
Only part of this genome's gene assignments is listed here.

Further reactions:
* Acetyl-CoA <=> Malonyl-CoA. ATP + Acetyl-CoA + HCO3- <=> ADP + Orthophosphate + Malonyl-CoA (R00742, EC 6.4.1.2). Catalysed by acetyl-CoA carboxylase, biotin carboxylase subunit: accC (ACSJGL_16640); acetyl-CoA carboxylase carboxyl transferase subunit beta: accD (ACSJGL_04410).
* Acetate <=> Acetyl-CoA. ATP + Acetate + CoA <=> AMP + Diphosphate + Acetyl-CoA (R00235, EC 6.2.1.1). Catalysed by acetyl-CoA synthetase: acs (ACSJGL_14460).
* Propanoyl-CoA + Acetyl-CoA <=> 2-Methylacetoacetyl-CoA. Propanoyl-CoA + Acetyl-CoA <=> CoA + 2-Methylacetoacetyl-CoA (R00927, EC 2.3.1.16). Catalysed by acetyl-CoA acyltransferase: fadI, fadA.
* Acetaldehyde <=> Acetate. Acetaldehyde + NADP+ + H2O <=> Acetate + NADPH + H+ (R00711, EC 1.2.1.-). Catalysed by aldehyde dehydrogenase: exaC (ACSJGL_17680).
* Malonyl-CoA <=> Dodecanoyl-[acyl-carrier protein]. Malonyl-CoA + Acetyl-CoA <=> Dodecanoyl-[acyl-carrier protein] (R11671). Catalysed by enoyl-[acyl-carrier protein] reductase I: fabI (ACSJGL_06690).
* Pyruvate <=> Phosphoenolpyruvate. ATP + Pyruvate <=> ADP + Phosphoenolpyruvate (R00200, EC 2.7.1.40). Catalysed by pyruvate kinase: pykF (ACSJGL_06170), pyk (ACSJGL_09525).
* Pyruvate <=> Acetyl-CoA. Pyruvate + CoA + NAD+ <=> Acetyl-CoA + CO2 + NADH + H+ (R00209, EC 1.2.1.104). Catalysed by pyruvate dehydrogenase E1 component: aceE (ACSJGL_01045); dihydrolipoyl dehydrogenase: lpdA; pyruvate dehydrogenase E2 component (dihydrolipoyllysine-residue acetyltransferase): aceF (ACSJGL_01050).
* Pyruvate <=> Acetyl-CoA. 2 Reduced ferredoxin + Acetyl-CoA + CO2 + 2 H+ <=> 2 Oxidized ferredoxin + Pyruvate + CoA (R01196, EC 1.2.7.1). Catalysed by pyruvate-ferredoxin/flavodoxin oxidoreductase: nifJ (ACSJGL_14395).
* Sinapyl alcohol <=> Syringyl lignin (R03919, EC 1.11.1.21). Catalysed by catalase-peroxidase: katG (ACSJGL_06385).
* Coniferyl alcohol <=> Guaiacyl lignin (R02596, EC 1.11.1.21). Catalysed by catalase-peroxidase: katG.
* 4-Coumaryl alcohol <=> p-Hydroxyphenyl lignin (R04007, EC 1.11.1.21). Catalysed by catalase-peroxidase: katG.
* 2-Oxoglutarate <=> Succinyl-CoA. 2-Oxoglutarate + CoA + NAD+ <=> Succinyl-CoA + CO2 + NADH + H+ (R08549, EC 1.2.1.105). Catalysed by 2-oxoglutarate dehydrogenase E1 component: sucA (ACSJGL_12175); dihydrolipoyl dehydrogenase: lpdA; 2-oxoglutarate dehydrogenase E2 component (dihydrolipoamide succinyltransferase): odhB (ACSJGL_12170).
* L-Glutamate <=> 2-Oxoglutarate. 2 L-Glutamate + NADP+ <=> L-Glutamine + 2-Oxoglutarate + NADPH + H+ (R00114, EC 1.4.1.13). Catalysed by glutamate synthase (NADPH) large chain: gltB (ACSJGL_16365).
* L-Glutamate <=> L-Glutamyl 5-phosphate. ATP + L-Glutamate <=> ADP + L-Glutamyl 5-phosphate (R00239, EC 2.7.2.11). Catalysed by glutamate 5-kinase: proB (ACSJGL_02355).
* L-Glutamate <=> N-Acetyl-L-glutamate. Acetyl-CoA + L-Glutamate <=> CoA + N-Acetyl-L-glutamate (R00259, EC 2.3.1.1). Catalysed by amino-acid N-acetyltransferase: argA (ACSJGL_13635).
* N-Acetyl-L-glutamate <=> N-Acetyl-L-glutamate 5-phosphate. ATP + N-Acetyl-L-glutamate <=> ADP + N-Acetyl-L-glutamate 5-phosphate (R02649, EC 2.7.2.8). Catalysed by acetylglutamate kinase: argB (ACSJGL_17040).
* Uroporphyrinogen I <=> Coproporphyrinogen I. Uroporphyrinogen I <=> Coproporphyrinogen I + 4 CO2 (R04972, EC 4.1.1.37). Catalysed by uroporphyrinogen decarboxylase: hemE.
* Heme <=> Heme O. Heme + H2O + trans,trans-Farnesyl diphosphate <=> Heme O + Diphosphate (R07411, EC 2.5.1.141). Catalysed by heme o synthase: cyoE (ACSJGL_13110).
* 3-Phospho-D-glycerate <=> 3-Phospho-D-glyceroyl phosphate. ATP + 3-Phospho-D-glycerate <=> ADP + 3-Phospho-D-glyceroyl phosphate (R01512, EC 2.7.2.3). Catalysed by phosphoglycerate kinase: pgk (ACSJGL_00425).
* L-Serine <=> O-Phospho-L-serine. O-Phospho-L-serine + H2O <=> L-Serine + Orthophosphate (R00582, EC 3.1.3.3). Catalysed by phosphoserine phosphatase: serB (ACSJGL_15645).
* O-Phospho-L-serine <=> 3-Phosphonooxypyruvate. O-Phospho-L-serine + 2-Oxoglutarate <=> 3-Phosphonooxypyruvate + L-Glutamate (R04173, EC 2.6.1.52). Catalysed by phosphoserine aminotransferase: serC (ACSJGL_10015).
* L-Cystathionine <=> L-Homocysteine. L-Cystathionine + H2O <=> L-Homocysteine + Ammonia + Pyruvate (R01286, EC 4.4.1.13). Catalysed by cysteine-S-conjugate beta-lyase: metC (ACSJGL_16150).
* L-Homocysteine <=> L-Methionine. S-Methyl-L-methionine + L-Homocysteine <=> 2 L-Methionine (R11063, EC 2.1.1.10). Catalysed by homocysteine S-methyltransferase: mmuM (ACSJGL_10795).
* 2-Phospho-D-glycerate <=> 3-Phospho-D-glycerate (R01518, EC 5.4.2.11). Catalysed by 2,3-bisphosphoglycerate-dependent phosphoglycerate mutase: gpmA (ACSJGL_12040); 2,3-bisphosphoglycerate-dependent phosphoglycerate mutase: gpmB (ACSJGL_00530).
* Ammonia <=> L-Glutamine. L-Glutamine + H2O <=> L-Glutamate + Ammonia (R00256, EC 6.3.5.5). Catalysed by carbamoyl-phosphate synthase large subunit: carB; carbamoyl-phosphate synthase small subunit: carA.
* L-Proline <=> (S)-1-Pyrroline-5-carboxylate. L-Proline + Quinone <=> (S)-1-Pyrroline-5-carboxylate + Hydroquinone (R01253, EC 1.5.5.2). Catalysed by RHH-type transcriptional regulator, proline utilization regulon repressor / proline dehydrogenase / delta 1-pyrroline-5-carboxylate dehydrogenase: putA (ACSJGL_19560).
* ATP + Glycerol <=> ADP + sn-Glycerol 3-phosphate (R00847, EC 2.7.1.30). Catalysed by glycerol kinase: glpK (ACSJGL_19255).
* CDP-diacylglycerol <=> Phosphatidylserine. CDP-diacylglycerol + L-Serine <=> CMP + Phosphatidylserine (R01800, EC 2.7.8.8). Catalysed by CDP-diacylglycerol---serine O-phosphatidyltransferase: pssA (ACSJGL_02050).
* Phosphatidylserine <=> Phosphatidylethanolamine. Phosphatidylserine <=> Phosphatidylethanolamine + CO2 (R02055, EC 4.1.1.65). Catalysed by phosphatidylserine decarboxylase: asd (ACSJGL_00145).
* ADP <=> ATP. ATP + NDP <=> ADP + Nucleoside triphosphate (R00331, EC 2.7.4.6). Catalysed by nucleoside-diphosphate kinase: ndk (ACSJGL_03535).
* L-Glutamate 5-semialdehyde <=> L-Glutamyl 5-phosphate. L-Glutamate 5-semialdehyde + Orthophosphate + NADP+ <=> L-Glutamyl 5-phosphate + NADPH + H+ (R03313, EC 1.2.1.41). Catalysed by glutamate-5-semialdehyde dehydrogenase: proA (ACSJGL_02360).
* N-Acetyl-L-glutamate 5-semialdehyde <=> N-Acetyl-L-glutamate 5-phosphate. N-Acetyl-L-glutamate 5-semialdehyde + Orthophosphate + NADP+ <=> N-Acetyl-L-glutamate 5-phosphate + NADPH + H+ (R03443, EC 1.2.1.38). Catalysed by N-acetyl-gamma-glutamyl-phosphate reductase: argC (ACSJGL_17045).
* sn-Glycerol 3-phosphate <=> Glycerone phosphate. sn-Glycerol 3-phosphate + NAD+ <=> Glycerone phosphate + NADH + H+ (R00842, EC 1.1.1.94). Catalysed by glycerol-3-phosphate dehydrogenase (NAD(P)+): gpsA (ACSJGL_17145).
* sn-Glycerol 3-phosphate <=> Glycerone phosphate. sn-Glycerol 3-phosphate + NADP+ <=> Glycerone phosphate + NADPH + H+ (R00844, EC 1.1.1.94). Catalysed by glycerol-3-phosphate dehydrogenase (NAD(P)+): gpsA.
* sn-Glycerol 3-phosphate <=> Glycerone phosphate. sn-Glycerol 3-phosphate + FAD <=> Glycerone phosphate + FADH2 (R00848, EC 1.1.5.3). Catalysed by glycerol-3-phosphate dehydrogenase: glpA (ACSJGL_19835), glpD (ACSJGL_19920).
* sn-Glycerol 3-phosphate <=> 1-Acyl-sn-glycerol 3-phosphate. sn-Glycerol 3-phosphate + Acyl-CoA <=> 1-Acyl-sn-glycerol 3-phosphate + CoA (R00851, EC 2.3.1.15). Catalysed by glycerol-3-phosphate O-acyltransferase: plsB (ACSJGL_15480).
* 2-Polyprenyl-6-methoxyphenol <=> 2-Polyprenyl-6-methoxy-1,4-benzoquinone. 2-Polyprenyl-6-methoxyphenol + Oxygen <=> 2-Polyprenyl-6-methoxy-1,4-benzoquinone + H2O (R08773, EC 1.14.13.-). Catalysed by 2-octaprenyl-6-methoxyphenol hydroxylase: ubiH.
* 2-Polyprenyl-3-methyl-6-methoxy-1,4-benzoquinone <=> 2-Polyprenyl-3-methyl-5-hydroxy-6-methoxy-1,4-benzoquinone. 2-Polyprenyl-3-methyl-6-methoxy-1,4-benzoquinone + Reduced acceptor + Oxygen <=> 2-Polyprenyl-3-methyl-5-hydroxy-6-methoxy-1,4-benzoquinone + Acceptor + H2O (R08775, EC 1.14.13.-). Catalysed by 3-demethoxyubiquinol 3-hydroxylase: ubiF.
* D-Fructose 6-phosphate <=> D-Fructose 1,6-bisphosphate. ATP + D-Fructose 6-phosphate <=> ADP + D-Fructose 1,6-bisphosphate (R00756, EC 2.7.1.11). Catalysed by 6-phosphofructokinase 1: pfkA (ACSJGL_19210).
* D-Glyceraldehyde 3-phosphate <=> Glycerone phosphate (R01015, EC 5.3.1.1). Catalysed by triosephosphate isomerase (TIM): tpiA (ACSJGL_19230).
* D-Glyceraldehyde 3-phosphate <=> 3-Phospho-D-glyceroyl phosphate. D-Glyceraldehyde 3-phosphate + Orthophosphate + NAD+ <=> 3-Phospho-D-glyceroyl phosphate + NADH + H+ (R01061, EC 1.2.1.12). Catalysed by glyceraldehyde 3-phosphate dehydrogenase (phosphorylating): gapA (ACSJGL_08925).
* D-Ribose 5-phosphate <=> 5-Phospho-alpha-D-ribose 1-diphosphate. ATP + D-Ribose 5-phosphate <=> AMP + 5-Phospho-alpha-D-ribose 1-diphosphate (R01049, EC 2.7.6.1). Catalysed by ribose-phosphate pyrophosphokinase: prs (ACSJGL_08230).
* D-Ribose 5-phosphate <=> D-Ribulose 5-phosphate (R01056, EC 5.3.1.6). Catalysed by ribose 5-phosphate isomerase A: rpiA (ACSJGL_00485).
* D-Fructose 6-phosphate <=> D-Fructose 1,6-bisphosphate. D-Fructose 1,6-bisphosphate + H2O <=> D-Fructose 6-phosphate + Orthophosphate (R00762, EC 3.1.3.11). Catalysed by fructose-1,6-bisphosphatase II: glpX (ACSJGL_19250).
* 2-Oxoadipate <=> Glutaryl-CoA. 2-Oxoadipate + CoA + NAD+ <=> Glutaryl-CoA + CO2 + NADH + H+ (R01933, EC 1.2.1.-). Catalysed by dihydrolipoyl dehydrogenase: lpdA; 2-oxoglutarate dehydrogenase E2 component (dihydrolipoamide succinyltransferase): odhB.
* S-Adenosyl-L-methionine <=> S-Adenosylmethioninamine. S-Adenosyl-L-methionine + H+ <=> S-Adenosylmethioninamine + CO2 (R00178, EC 4.1.1.50). Catalysed by S-adenosylmethionine decarboxylase: speD (ACSJGL_02975).
* Urea-1-carboxylate <=> CO2. Urea-1-carboxylate + H2O <=> 2 CO2 + 2 Ammonia (R00005, EC 3.5.1.54). Catalysed by allophanate hydrolase: atzF (ACSJGL_08050).
* Agmatine <=> N-Carbamoylputrescine. Agmatine + H2O <=> N-Carbamoylputrescine + Ammonia (R01416, EC 3.5.3.12). Catalysed by agmatine deiminase: aguA (ACSJGL_19220).
* Prephenate <=> 3-(4-Hydroxyphenyl)pyruvate. Prephenate + NAD+ <=> 3-(4-Hydroxyphenyl)pyruvate + CO2 + NADH + H+ (R01728, EC 1.3.1.12). Catalysed by chorismate mutase / prephenate dehydrogenase: tyrA.
* Isocitrate <=> Oxalosuccinate. Isocitrate + NADP+ <=> Oxalosuccinate + NADPH + H+ (R01899, EC 1.1.1.42). Catalysed by isocitrate dehydrogenase: icd (ACSJGL_09345).
* Oxalosuccinate <=> 2-Oxoglutarate. Oxalosuccinate <=> 2-Oxoglutarate + CO2 (R00268, EC 1.1.1.42). Catalysed by isocitrate dehydrogenase: icd.
* (S)-Malate <=> Fumarate. (S)-Malate <=> Fumarate + H2O (R01082, EC 4.2.1.2). Catalysed by fumarate hydratase, class II: fumC (ACSJGL_08550).
* D-Glucose 1-phosphate <=> alpha-D-Glucose 6-phosphate (R00959, EC 5.4.2.2). Catalysed by phosphoglucomutase: pgm (ACSJGL_12290).
* beta-D-Glucose 6-phosphate <=> D-Glucono-1,5-lactone 6-phosphate. beta-D-Glucose 6-phosphate + NADP+ <=> D-Glucono-1,5-lactone 6-phosphate + NADPH + H+ (R02736, EC 1.1.1.363, 1.1.1.49). Catalysed by glucose-6-phosphate 1-dehydrogenase: zwf (ACSJGL_09515).
* 6-Phospho-D-gluconate <=> D-Ribulose 5-phosphate. 6-Phospho-D-gluconate + NADP+ <=> D-Ribulose 5-phosphate + CO2 + NADPH + H+ (R01528, EC 1.1.1.44). Catalysed by 6-phosphogluconate dehydrogenase: gndA (ACSJGL_11725).
* 6-Phospho-D-gluconate <=> D-Ribulose 5-phosphate. 6-Phospho-D-gluconate + NAD+ <=> D-Ribulose 5-phosphate + CO2 + NADH + H+ (R10221, EC 1.1.1.343). Catalysed by 6-phosphogluconate dehydrogenase: gndA.
* beta-D-Glucose 6-phosphate <=> D-Glucono-1,5-lactone 6-phosphate. beta-D-Glucose 6-phosphate + NAD+ <=> D-Glucono-1,5-lactone 6-phosphate + NADH + H+ (R10907, EC 1.1.1.363). Catalysed by glucose-6-phosphate 1-dehydrogenase: zwf.
* D-Glucose 1-phosphate <=> D-Glucose 6-phosphate (R08639, EC 5.4.2.2). Catalysed by phosphoglucomutase: pgm.
* D-Glucose 6-phosphate <=> D-Glucose. ATP + D-Glucose <=> ADP + D-Glucose 6-phosphate (R00299, EC 2.7.1.2). Catalysed by glucokinase: glk (ACSJGL_11945).
* 1D-myo-Inositol 3-phosphate <=> myo-Inositol. 1D-myo-Inositol 3-phosphate + H2O <=> myo-Inositol + Orthophosphate (R01187, EC 3.1.3.25). Catalysed by myo-inositol-1(or 4)-monophosphatase: suhB (ACSJGL_03455).
* myo-Inositol <=> 2,4,6/3,5-Pentahydroxycyclohexanone. myo-Inositol + NAD+ <=> 2,4,6/3,5-Pentahydroxycyclohexanone + NADH + H+ (R01183, EC 1.1.1.18). Catalysed by myo-inositol 2-dehydrogenase / D-chiro-inositol 1-dehydrogenase: iolG (ACSJGL_11660).
* Starch <=> D-Glucose 1-phosphate. Starch + Orthophosphate <=> Amylose + D-Glucose 1-phosphate (R02111, EC 2.4.1.1). Catalysed by 4-alpha-glucanotransferase: malQ (ACSJGL_19945).
* O-Succinyl-L-homoserine <=> Succinate + L-Cystathionine. O-Succinyl-L-homoserine + L-Cysteine <=> L-Cystathionine + Succinate (R03260, EC 2.5.1.48). Catalysed by cystathionine gamma-synthase: metB (ACSJGL_19320).
* Succinate <=> Succinyl-CoA. ATP + Succinate + CoA <=> ADP + Orthophosphate + Succinyl-CoA (R00405, EC 6.2.1.5). Catalysed by succinyl-CoA synthetase alpha subunit: sucD (ACSJGL_12160); succinyl-CoA synthetase beta subunit: sucC (ACSJGL_12165).
* Succinate <=> Fumarate. Quinone + Succinate <=> Hydroquinone + Fumarate (R02164, EC 1.3.5.1). Catalysed by succinate dehydrogenase flavoprotein subunit: frdA (ACSJGL_00130); succinate dehydrogenase subunit C: frdC (ACSJGL_00120); succinate dehydrogenase subunit D: frdD (ACSJGL_00115).
* IMP <=> 1-(5'-Phosphoribosyl)-5-formamido-4-imidazolecarboxamide. IMP + H2O <=> 1-(5'-Phosphoribosyl)-5-formamido-4-imidazolecarboxamide (R01127, EC 3.5.4.10). Catalysed by phosphoribosylaminoimidazolecarboxamide formyltransferase / IMP cyclohydrolase: purH (ACSJGL_16750).
* Xanthosine 5'-phosphate <=> Xanthine. Xanthosine 5'-phosphate + Diphosphate <=> Xanthine + 5-Phospho-alpha-D-ribose 1-diphosphate (R02142, EC 2.4.2.22, 2.4.2.8). Catalysed by hypoxanthine phosphoribosyltransferase: hpt (ACSJGL_03005); xanthine phosphoribosyltransferase: gpt (ACSJGL_02325).
* Xanthosine <=> Xanthine. Xanthosine + Orthophosphate <=> Xanthine + alpha-D-Ribose 1-phosphate (R02297, EC 2.4.2.1). Catalysed by purine-nucleoside phosphorylase: deoD (ACSJGL_15025).
* L-Asparagine <=> L-Aspartate. L-Asparagine + H2O <=> L-Aspartate + Ammonia (R00485, EC 3.5.1.1). Catalysed by L-asparaginase: ansA (ACSJGL_08905).
* Sulfate <=> Adenylyl sulfate. ATP + Sulfate <=> Diphosphate + Adenylyl sulfate (R00529, EC 2.7.7.4). Catalysed by sulfate adenylyltransferase subunit 1: cysN (ACSJGL_01910); sulfate adenylyltransferase subunit 2: cysD (ACSJGL_01905).
* L-Asparagine <=> L-Aspartate. ATP + L-Aspartate + L-Glutamine + H2O <=> AMP + Diphosphate + L-Asparagine + L-Glutamate (R00578, EC 6.3.5.4). Catalysed by asparagine synthase (glutamine-hydrolysing): asnB (ACSJGL_12350).
* Ethanol <=> Acetaldehyde. Ethanol + NADP+ <=> Acetaldehyde + NADPH + H+ (R00746, EC 1.1.1.2). Catalysed by alcohol/geraniol dehydrogenase (NADP+): ahr (ACSJGL_03710).
* Ethanol <=> Acetaldehyde. Ethanol + NAD+ <=> Acetaldehyde + NADH + H+ (R00754, EC 1.1.1.1). Catalysed by acetaldehyde dehydrogenase / alcohol dehydrogenase: adhE (ACSJGL_08820).
* 5-Phosphoribosylamine <=> 5-Phospho-alpha-D-ribose 1-diphosphate. 5-Phosphoribosylamine + Diphosphate + L-Glutamate <=> L-Glutamine + 5-Phospho-alpha-D-ribose 1-diphosphate + H2O (R01072, EC 2.4.2.14). Catalysed by amidophosphoribosyltransferase: purF (ACSJGL_04430).
* alpha-D-Glucose <=> beta-D-Glucose (R01602, EC 5.1.3.3). Catalysed by aldose 1-epimerase: galM (ACSJGL_12010).
* beta-D-Glucose <=> beta-D-Glucose 6-phosphate. ATP + beta-D-Glucose <=> ADP + beta-D-Glucose 6-phosphate (R01600, EC 2.7.1.2). Catalysed by glucokinase: glk.
* alpha-D-Glucose <=> alpha-D-Glucose 6-phosphate. ATP + alpha-D-Glucose <=> ADP + alpha-D-Glucose 6-phosphate (R01786, EC 2.7.1.2). Catalysed by glucokinase: glk.
* (S)-3-Hydroxybutanoyl-CoA <=> Acetoacetyl-CoA. (S)-3-Hydroxybutanoyl-CoA + NAD+ <=> Acetoacetyl-CoA + NADH + H+ (R01975, EC 1.1.1.35). Catalysed by 3-hydroxyacyl-CoA dehydrogenase / enoyl-CoA hydratase / 3-hydroxybutyryl-CoA epimerase: fadJ (ACSJGL_04305); 3-hydroxyacyl-CoA dehydrogenase / enoyl-CoA hydratase / 3-hydroxybutyryl-CoA epimerase / enoyl-CoA isomerase: fadB (ACSJGL_16965).
* N-Acetylornithine <=> N-Acetyl-L-glutamate 5-semialdehyde. N-Acetylornithine + 2-Oxoglutarate <=> N-Acetyl-L-glutamate 5-semialdehyde + L-Glutamate (R02283, EC 2.6.1.11). Catalysed by acetylornithine/N-succinyldiaminopimelate aminotransferase: argD (ACSJGL_20325).
* (S)-3-Hydroxybutanoyl-CoA <=> Crotonoyl-CoA. (S)-3-Hydroxybutanoyl-CoA <=> Crotonoyl-CoA + H2O (R03026, EC 4.2.1.17). Catalysed by 3-hydroxyacyl-CoA dehydrogenase / enoyl-CoA hydratase / 3-hydroxybutyryl-CoA epimerase: fadJ; 3-hydroxyacyl-CoA dehydrogenase / enoyl-CoA hydratase / 3-hydroxybutyryl-CoA epimerase / enoyl-CoA isomerase: fadB.
* 5'-Phosphoribosyl-N-formylglycinamide <=> 2-(Formamido)-N1-(5'-phosphoribosyl)acetamidine. ATP + 5'-Phosphoribosyl-N-formylglycinamide + L-Glutamine + H2O <=> ADP + Orthophosphate + 2-(Formamido)-N1-(5'-phosphoribosyl)acetamidine + L-Glutamate (R04463, EC 6.3.5.3). Catalysed by phosphoribosylformylglycinamidine synthase: purL (ACSJGL_03370).
* 2-(Formamido)-N1-(5'-phosphoribosyl)acetamidine <=> Aminoimidazole ribotide. ATP + 2-(Formamido)-N1-(5'-phosphoribosyl)acetamidine <=> ADP + Orthophosphate + Aminoimidazole ribotide (R04208, EC 6.3.3.1). Catalysed by phosphoribosylformylglycinamidine cyclo-ligase: purM (ACSJGL_12675).
* Aminoimidazole ribotide <=> 5-Carboxyamino-1-(5-phospho-D-ribosyl)imidazole. ATP + Aminoimidazole ribotide + HCO3- <=> ADP + Orthophosphate + 5-Carboxyamino-1-(5-phospho-D-ribosyl)imidazole (R07404, EC 6.3.4.18). Catalysed by 5-(carboxyamino)imidazole ribonucleotide synthase: purK (ACSJGL_03935).
* 1-(5'-Phosphoribosyl)-5-amino-4-(N-succinocarboxamide)-imidazole <=> 1-(5'-Phosphoribosyl)-5-amino-4-imidazolecarboxamide. 1-(5'-Phosphoribosyl)-5-amino-4-(N-succinocarboxamide)-imidazole <=> Fumarate + 1-(5'-Phosphoribosyl)-5-amino-4-imidazolecarboxamide (R04559, EC 4.3.2.2). Catalysed by adenylosuccinate lyase: purB (ACSJGL_09370).
* 1-(5'-Phosphoribosyl)-5-amino-4-imidazolecarboxamide <=> 1-(5'-Phosphoribosyl)-5-formamido-4-imidazolecarboxamide. 10-Formyltetrahydrofolate + 1-(5'-Phosphoribosyl)-5-amino-4-imidazolecarboxamide <=> Tetrahydrofolate + 1-(5'-Phosphoribosyl)-5-formamido-4-imidazolecarboxamide (R04560, EC 2.1.2.3). Catalysed by phosphoribosylaminoimidazolecarboxamide formyltransferase / IMP cyclohydrolase: purH.
* (2S,3S)-3-Hydroxy-2-methylbutanoyl-CoA <=> 2-Methylacetoacetyl-CoA. (2S,3S)-3-Hydroxy-2-methylbutanoyl-CoA + NAD+ <=> 2-Methylacetoacetyl-CoA + NADH + H+ (R04203, EC 1.1.1.35). Catalysed by 3-hydroxyacyl-CoA dehydrogenase / enoyl-CoA hydratase / 3-hydroxybutyryl-CoA epimerase: fadJ; 3-hydroxyacyl-CoA dehydrogenase / enoyl-CoA hydratase / 3-hydroxybutyryl-CoA epimerase / enoyl-CoA isomerase: fadB.
* (2S,3S)-3-Hydroxy-2-methylbutanoyl-CoA <=> 2-Methylbut-2-enoyl-CoA. (2S,3S)-3-Hydroxy-2-methylbutanoyl-CoA <=> 2-Methylbut-2-enoyl-CoA + H2O (R04204, EC 4.2.1.17). Catalysed by 3-hydroxyacyl-CoA dehydrogenase / enoyl-CoA hydratase / 3-hydroxybutyryl-CoA epimerase: fadJ; 3-hydroxyacyl-CoA dehydrogenase / enoyl-CoA hydratase / 3-hydroxybutyryl-CoA epimerase / enoyl-CoA isomerase: fadB.
* 2-Octaprenyl-3-methyl-5-hydroxy-6-methoxy-1,4-benzoquinone <=> Ubiquinone-8. 2-Octaprenyl-3-methyl-5-hydroxy-6-methoxy-1,4-benzoquinone + S-Adenosyl-L-methionine <=> Ubiquinone-8 + S-Adenosyl-L-homocysteine (R05614, EC 2.1.1.64). Catalysed by 2-polyprenyl-6-hydroxyphenyl methylase / 3-demethylubiquinone-9 3-methyltransferase: ubiG.
* Links Sinigrin and Sinigrin-6-phosphate. Sinigrin + Protein N(pi)-phospho-L-histidine <=> Sinigrin-6-phosphate + Protein histidine (R13791, EC 2.7.1.-). Catalysed by beta-glucoside PTS system EIICBA component: ACSJGL_14135, ACSJGL_15335.
* Enzyme N6-(dihydrolipoyl)lysine + NAD+ <=> Enzyme N6-(lipoyl)lysine + NADH + H+ (R07618, EC 1.8.1.4). Catalysed by dihydrolipoyl dehydrogenase: lpdA.

Other genes on the map:
* aguB (ACSJGL_19215): N-carbamoylputrescine amidase [K12251; EC 3.5.1.53]
* pvcA (ACSJGL_02690): L-tyrosine isonitrile synthase [K22952; EC 4.1.99.24]

Modules complete in this genome:
* Histidine biosynthesis, PRPP => histidine (M00026)
* Glyoxylate cycle (M00012)
* C5 isoprenoid biosynthesis, non-mevalonate pathway (M00096)
